1392476.3 (emmamglass/PATHGENN): Sulfur metabolism
Organism: Staphylococcus aureus subsp. aureus 6850
5 reactions and 8 genes.
The model file names no subsystems; reactions are grouped by the subsystem or pathway that their identifiers have in BiGG, VMH, KEGG or MetaCyc, so a group may be only a fragment of its pathway.
Gene identifiers with a prefix, such as ava:Ava_2443, appear to be sequence matches in KEGG and can belong to other species.

1. alkanesulfonate, reduced-FMN:oxygen oxidoreductase (rxn07204_c), EC 1.14.14.5
   Alkanesulfonate + O2 + FMNH2 <=> FMN + Sulfite + RCHO + H2O  (cytosol)
   Genes: ava:Ava_2443 or suu:M013TW_0319 or pam:PANA_1376

2. thiosulfate:6-decylubiquinone oxidoreductase (rxn04961_c), EC 1.8.5.2
   Decylubiquinone + 2 H2S2O3 <=> Decylubiquinol + Tetrathionate  (cytosol)
   Genes: sah:SaurJH1_0747 or clg:Calag_1231

3. 3'-Phospho-5'-Adenylyl Sulfate 3'-Phosphohydrolase (rxn33222_c), EC 3.1.3.7
   H2O + 3-phosphoadenylylsulfate => Phosphate + APS  (cytosol)
   Genes: aae:aq_1630 or sau:SA1526

4. L-Homocysteine Hydrogen-Sulfide-Lyase (Deaminating; 2-Oxobutanoate-Forming) (rxn00949_c), EC 4.4.1.2
   H2O + Homocysteine => NH3 + H+ + 2-Oxobutyrate + H2S  (cytosol)
   Genes: saue:RSAU_000393

5. rxn40040_c
   5 H2O + 8 Cytochrome c3+ + H2S2O3 <=> 2 Sulfate + 11 H+ + 8 Cytochrome c2+  (cytosol)

Genes: ava:Ava_2443, suu:M013TW_0319, pam:PANA_1376, sah:SaurJH1_0747, clg:Calag_1231, aae:aq_1630, sau:SA1526, saue:RSAU_000393